Sulfur metabolism in Bacillus mojavensis RO H 1
Subsystem of AGORA2 Bacillus mojavensis RO H 1, a genome-scale metabolic model of Bacillus mojavensis RO H 1, version 2.01. It holds 7 reactions and 17 genes.

- Menaquinol 8 + Phosphoadenosine phosphosulfate → 2 proton + Menaquinone 8 + adenosine 3,5-bismonophosphate(4-) + Sulfite in the cytosol. Adenosine phosphosulfate reductase (Menaquinol) (EC 1.8.4.8), encoded by 1051501.3.peg.2422 or 1051501.3.peg.2992.
- 3 Water + Hydrogen sulfide + 3 Nicotinamide adenine dinucleotide phosphate ⇌ 5 proton + 3 Nicotinamide adenine dinucleotide phosphate - reduced + Sulfite in the cytosol. sulfite reductase (NADPH2) (EC 1.8.2.2), encoded by g.206745.CDS.206 and g.206745.CDS.523.
- 2 Reduced glutathione + thiosulfate(2-) ⇌ Oxidized glutathione + Hydrogen sulfide + Sulfite in the cytosol. Thiosulfate thiol sulfurtransferase, encoded by g.206745.CDS.3805 or g.206745.CDS.4043 or g.206745.CDS.3246 or g.206745.CDS.3632.
- ATP + GTP + Water + sulfate → 5-adenylyl sulfate(2-) + GDP + hydrogenphosphate + Diphosphate in the cytosol. Sulfate adenyltransferase (EC 2.7.7.4), encoded by 1051501.3.peg.2421 or 1051501.3.peg.2994.
- Reduced FMN + O2 + Taurine → Aminoacetaldehyde + FMN + Water + proton + Sulfite in the cytosol. FMN-dependent monooxygenase taurine, encoded by g.206745.CDS.637.
- Water + Phosphoadenosine phosphosulfate + Reduced thioredoxin → AMP + 2 proton + hydrogenphosphate + Sulfite + Oxidized thioredoxin in the cytosol. AMP,sulfite:thioredoxin-disulfide oxidoreductase(adenosine-5-phosphosulfate-forming) (EC 1.8.4.10), encoded by (g.206745.CDS.1471 or g.206745.CDS.1756) and (g.206745.CDS.1471 or g.206745.CDS.1756).
- proton + Nicotinamide adenine dinucleotide phosphate - reduced + Oxidized thioredoxin ⇌ Nicotinamide adenine dinucleotide phosphate + Reduced thioredoxin in the cytosol. Thioredoxin reductase (EC 1.8.1.9), encoded by g.206745.CDS.300 or g.206745.CDS.4042 or g.206745.CDS.413 or g.206745.CDS.2539.